Starch and sucrose metabolism in Streptococcus pneumoniae 7533 05
Subsystem of AGORA2 Streptococcus pneumoniae 7533 05, a genome-scale metabolic model of Streptococcus pneumoniae 7533 05, version 2.01. It holds 19 reactions and 7 genes.

1. Amylomaltase (maltotriose) (AMALT1), EC 2.4.1.25
   Maltose + maltotriose => D-glucose + Maltotetraose  (cytosol)
   Genes: CN20_RS13195

2. beta-glucosidase (methyl-alpha-D-glucoside) (MADGBG), EC 3.2.1.21
   Water + alpha-Methyl-D-glucoside <=> D-glucose + methanol  (cytosol)
   Genes: CN20_RS12695 or CN20_RS04885

3. beta-glucosidase (MBDGBG), EC 3.2.1.21
   Water + beta-Methylglucoside <=> D-glucose + methanol  (cytosol)
   Genes: CN20_RS04885 or CN20_RS12695

4. Amylomaltase (maltotetraose) (AMALT2), EC 2.4.1.25
   Maltose + Maltotetraose => D-glucose + maltopentaose  (cytosol)
   Genes: CN20_RS13195

5. Amylomaltase (maltopentaose) (AMALT3), EC 2.4.1.25
   Maltose + maltopentaose => D-glucose + Maltohexaose  (cytosol)
   Genes: CN20_RS13195

6. Amylomaltase (maltohexaose) (AMALT4), EC 2.4.1.25
   Maltose + Maltohexaose => D-glucose + maltoheptaose  (cytosol)
   Genes: CN20_RS13195

7. Maltodextrin phosphorylase (maltoheptaose) (MLTP3), EC 2.4.1.1
   maltoheptaose + hydrogenphosphate <=> D-Glucose 1-phosphate + Maltohexaose  (cytosol)
   Genes: CN20_RS13190

8. Maltodextrin phosphorylase (maltopentaose) (MLTP1), EC 2.4.1.1
   maltopentaose + hydrogenphosphate <=> D-Glucose 1-phosphate + Maltotetraose  (cytosol)
   Genes: CN20_RS13190

9. Maltodextrin phosphorylase (maltohexaose) (MLTP2), EC 2.4.1.1
   Maltohexaose + hydrogenphosphate <=> D-Glucose 1-phosphate + maltopentaose  (cytosol)
   Genes: CN20_RS13190

10. Alpha-Amylase, Extracellular (Glygn2 -> Glygn4) (AMY2e)
   glycogen, structure 2 (glycogenin-1,6-{7[1,4-Glc], 4[1,4-Glc]}) + 8 Water => 8 D-glucose + glycogen, structure 4 (glycogenin-1,6-{2[1,4-Glc], [1,4-Glc]})  (extracellular space)

11. Oligo-1, 6-Glucosidase (Glygn4 -> Glygn5), Extracellular (O16G1e)
   glycogen, structure 4 (glycogenin-1,6-{2[1,4-Glc], [1,4-Glc]}) + Water => D-glucose + glycogen, structure 5 (glycogenin-2[1,4-Glc])  (extracellular space)

12. Glucoamylase, Extracellular (Glygn5 -> Malt) (GAMYe)
   glycogen, structure 5 (glycogenin-2[1,4-Glc]) + Water => Tyr-194 of apo-glycogenin protein (primer for glycogen synthesis) + Maltose  (extracellular space)

13. 1,4-beta-D-Glucan glucohydrolase (BGLA), EC 3.2.1.21
   cellobiose + Water => 2 D-glucose  (cytosol)
   Genes: CN20_RS04885 or CN20_RS12695

14. beta-fructofuranosidase (FFSD), EC 3.2.1.26
   Water + Sucrose 6-phosphate => D-Fructose + D-Glucose 6-phosphate  (cytosol)

15. glycogen synthase (ADPGlc) (GLCS1), EC 2.4.1.21
   ADP alpha-D-glucoside(2-) => ADP + Glycogen + proton  (cytosol)
   Genes: CN20_RS08675

16. glycogen phosphorylase (GLCP)
   Glycogen + hydrogenphosphate => D-Glucose 1-phosphate  (cytosol)
   Genes: CN20_RS13190

17. Alpha-Glucosidase (MALT), EC 3.2.1.20
   Water + Maltose => 2 D-glucose  (cytosol)
   Genes: CN20_RS05045

18. maltose-6-phosphate hydrolase (MALT6PH), EC 3.2.1.122
   Water + Maltose 6-phosphate => D-Glucose 6-phosphate + D-glucose  (cytosol)

19. trehalose-6-phosphate hydrolase (TRE6PH), EC 3.2.1.93
   Water + alpha,alpha-Trehalose 6-phosphate => D-Glucose 6-phosphate + D-glucose  (cytosol)
   Genes: CN20_RS11765